1398.0 (lanl/friendlyNets): Pentose phosphate pathway
Organism: Heyndrickxia coagulans
15 reactions and 15 genes.
The model file names no subsystems; reactions are grouped by the subsystem or pathway that their identifiers have in BiGG, VMH, KEGG or MetaCyc, so a group may be only a fragment of its pathway.

- ATP + 2-keto-3-deoxygluconate → ADP + H+ + 2-Keto-3-deoxy-6-phosphogluconate in the cytosol. ATP:2-dehydro-3-deoxy-D-gluconate 6-phosphotransferase (EC 2.7.1.178, 2.7.1.45), encoded by QJE32634.1.
- 2-Keto-3-deoxy-6-phosphogluconate ⇌ Pyruvate + Glyceraldehyde3-phosphate in the cytosol. 2-dehydro-3-deoxy-D-gluconate-6-phosphate D-glyceraldehyde-3-phosphate-lyase (EC 4.1.2.-, 4.1.2.14), encoded by QJE32633.1.
- Sedoheptulose7-phosphate + Glyceraldehyde3-phosphate ⇌ D-fructose-6-phosphate + D-Erythrose4-phosphate in the cytosol. sedoheptulose-7-phosphate:D-glyceraldehyde-3-phosphate glyceronetransferase (EC 2.2.1.2), encoded by QJE32139.1.
- deoxyribose-5-phosphate ⇌ Acetaldehyde + Glyceraldehyde3-phosphate in the cytosol. 2-deoxy-D-ribose-5-phosphate acetaldehyde-lyase (D-glyceraldehyde-3-phosphate-forming) (EC 4.1.2.4), encoded by QJE32340.1.
- Glyceraldehyde3-phosphate + Sedoheptulose7-phosphate ⇌ ribose-5-phosphate + D-Xylulose5-phosphate in the cytosol. Sedoheptulose-7-phosphate:D-glyceraldehyde-3-phosphate glycolaldehyde transferase (EC 2.2.1.1), encoded by QJE33302.1.
- ribose-5-phosphate ⇌ D-Ribulose5-phosphate in the cytosol. D-ribose-5-phosphate aldose-ketose-isomerase (EC 5.3.1.6), encoded by QJE32153.1 or QJE33329.1.
- D-Ribulose5-phosphate ⇌ D-Xylulose5-phosphate in the cytosol. D-Ribulose-5-phosphate 3-epimerase (EC 5.1.3.1), encoded by QJE33671.1.
- Formaldehyde + D-Ribulose5-phosphate → D-arabino-6-Phospho-hex-3-ulose in the cytosol. D-arabino-hex-3-ulose-6-phosphate formaldehyde-lyase (D-ribulose-5-phosphate-forming) (EC 4.1.2.43), no gene assigned.
- D-arabino-6-Phospho-hex-3-ulose → 6-O-phosphonato-beta-D-fructofuranose in the cytosol. D-arabino-hex-3-ulose-6-phosphate isomerase (EC 5.3.1.27), no gene assigned.
- ATP + ribose-5-phosphate ⇌ AMP + H+ + PRPP in the cytosol. ATP:D-ribose-5-phosphate diphosphotransferase (EC 2.7.6.1), encoded by QJE31986.1.
- Ribose 1-phosphate ⇌ ribose-5-phosphate in the cytosol. D-Ribose 1,5-phosphomutase (EC 5.4.2.2, 5.4.2.7), encoded by QJE32338.1.
- 6-phospho-D-glucono-1-5-lactone + H2O → H+ + 6-Phospho-D-gluconate in the cytosol. 6-Phospho-D-glucono-1,5-lactone lactonohydrolase (EC 3.1.1.31), encoded by QJE31507.1.
- NADP + 6-Phospho-D-gluconate → NADPH + CO2 + D-Ribulose5-phosphate in the cytosol. 6-Phospho-D-gluconate:NADP+ 2-oxidoreductase (decarboxylating) (EC 1.1.1.351, 1.1.1.44), encoded by QJE33340.1 or QJE31762.1.
- deoxyribose-1-phosphate ⇌ deoxyribose-5-phosphate in the cytosol. 2-Deoxy-D-ribose 1-phosphate 1,5-phosphomutase (EC 5.4.2.7), encoded by QJE32338.1.
- ATP + GLCN → ADP + H+ + 6-Phospho-D-gluconate in the cytosol. ATP:D-Gluconate 6-phosphotransferase (EC 2.7.1.12), encoded by QJE31764.1 or QJE32768.1.

Genes: QJE32633.1, QJE32153.1, QJE33329.1, QJE32634.1, QJE33671.1, QJE31507.1, QJE32139.1, QJE32338.1, QJE32340.1, QJE31986.1, QJE33340.1, QJE31762.1, QJE33302.1, QJE31764.1, QJE32768.1